2702.338 (emmamglass/Gardnerella_Pangenome): Valine, leucine and isoleucine biosynthesis
Organism: Gardnerella vaginalis
4 reactions and 3 genes.
The model file names no subsystems; reactions are grouped by the subsystem or pathway that their identifiers have in BiGG, VMH, KEGG or MetaCyc, so a group may be only a fragment of its pathway.
Identifiers like gva:HMPREF0424_1043 are KEGG genes, often of other species, which seem to stand in for this genome's matching genes.

1. Acetolactate Synthase, EC 2.2.1.6
   Pyruvate + H+ + 2-Oxobutyrate ⇌ CO2 + 2-Aceto-2-hydroxybutanoate  (cytosol)
   Genes: gva:HMPREF0424_1043

2. (S)-2-acetolactate pyruvate-lyase (carboxylating), EC 2.2.1.6, 4.1.3.18
   2 Pyruvate + H+ → CO2 + (2S)-2-hydroxy-2-methyl-3-oxobutanoate  (cytosol)
   Genes: gva:HMPREF0424_1043

3. (S)-2-Acetolactate methylmutase, EC 1.1.1.86, 5.4.99.3
   (2S)-2-hydroxy-2-methyl-3-oxobutanoate ⇌ 2-Oxo-3-hydroxyisovalerate  (cytosol)

4. Valine--Pyruvate Aminotransferase, EC 2.6.1.66
   L-Valine + Pyruvate ⇌ 3-Methyl-2-oxobutanoate + L-Alanine  (cytosol)
   Genes: gva:HMPREF0424_0819 or gva:HMPREF0424_1311

Genes: gva:HMPREF0424_1043, gva:HMPREF0424_0819, gva:HMPREF0424_1311